AGORA2 Blautia nov ERR2230075: Exchange/demand reaction
Organism: Blautia nov ERR2230075
131 reactions and 128 genes.

1. Demand for ATP, Cytosolic (DM_atp_c_)
   ATP + H2O → ADP + H+ + phosphate  (cytosol)

2. DNA replication (dreplication)
   → DNA replication  (cytosol)
   Genes: unknown gene and ERR2230075.contigs.RAST.CDS.1408 and (ERR2230075.contigs.RAST.CDS.3734 or ERR2230075.contigs.RAST.CDS.400 or ERR2230075.contigs.RAST.CDS.659 or ERR2230075.contigs.RAST.CDS.3539) and ERR2230075.contigs.RAST.CDS.3362 and (ERR2230075.contigs.RAST.CDS.1710 or ERR2230075.contigs.RAST.CDS.1576 or ERR2230075.contigs.RAST.CDS.2446 or ERR2230075.contigs.RAST.CDS.1289) and unknown gene and (ERR2230075.contigs.RAST.CDS.55 or ERR2230075.contigs.RAST.CDS.566 or ERR2230075.contigs.RAST.CDS.688 or ERR2230075.contigs.RAST.CDS.2620 or ERR2230075.contigs.RAST.CDS.3514 or ERR2230075.contigs.RAST.CDS.1165 or ERR2230075.contigs.RAST.CDS.1301 or ERR2230075.contigs.RAST.CDS.811 or ERR2230075.contigs.RAST.CDS.191 or ERR2230075.contigs.RAST.CDS.2618 or ERR2230075.contigs.RAST.CDS.2619 or ERR2230075.contigs.RAST.CDS.943) and ERR2230075.contigs.RAST.CDS.1467 and (ERR2230075.contigs.RAST.CDS.2937 or ERR2230075.contigs.RAST.CDS.2171 or ERR2230075.contigs.RAST.CDS.2767) and ERR2230075.contigs.RAST.CDS.1468 and ERR2230075.contigs.RAST.CDS.1746 and (ERR2230075.contigs.RAST.CDS.663 or ERR2230075.contigs.RAST.CDS.3927 or ERR2230075.contigs.RAST.CDS.1528 or ERR2230075.contigs.RAST.CDS.704) and ERR2230075.contigs.RAST.CDS.2774 and ERR2230075.contigs.RAST.CDS.2391 and ERR2230075.contigs.RAST.CDS.1174 and unknown gene and (ERR2230075.contigs.RAST.CDS.1169 or ERR2230075.contigs.RAST.CDS.1149) and (ERR2230075.contigs.RAST.CDS.1150 or ERR2230075.contigs.RAST.CDS.1170) and ERR2230075.contigs.RAST.CDS.98 and ERR2230075.contigs.RAST.CDS.1193 and unknown gene and ERR2230075.contigs.RAST.CDS.1246 and ERR2230075.contigs.RAST.CDS.1194

3. Protein biosynthesis (pbiosynthesis)
   → Protein biosynthesis  (cytosol)
   Genes: ERR2230075.contigs.RAST.CDS.440 and ERR2230075.contigs.RAST.CDS.399 and (ERR2230075.contigs.RAST.CDS.2554 or ERR2230075.contigs.RAST.CDS.1448) and unknown gene and ERR2230075.contigs.RAST.CDS.2445 and unknown gene and ERR2230075.contigs.RAST.CDS.1505 and ERR2230075.contigs.RAST.CDS.3600 and ERR2230075.contigs.RAST.CDS.424 and ERR2230075.contigs.RAST.CDS.4018 and ERR2230075.contigs.RAST.CDS.427 and ERR2230075.contigs.RAST.CDS.2914 and ERR2230075.contigs.RAST.CDS.801 and ERR2230075.contigs.RAST.CDS.1839 and ERR2230075.contigs.RAST.CDS.425 and ERR2230075.contigs.RAST.CDS.1248 and (ERR2230075.contigs.RAST.CDS.1084 or ERR2230075.contigs.RAST.CDS.2974) and ERR2230075.contigs.RAST.CDS.1740 and ERR2230075.contigs.RAST.CDS.449 and ERR2230075.contigs.RAST.CDS.3799 and ERR2230075.contigs.RAST.CDS.429 and ERR2230075.contigs.RAST.CDS.2598 and ERR2230075.contigs.RAST.CDS.426 and ERR2230075.contigs.RAST.CDS.438 and ERR2230075.contigs.RAST.CDS.3602 and ERR2230075.contigs.RAST.CDS.1831 and ERR2230075.contigs.RAST.CDS.1447 and ERR2230075.contigs.RAST.CDS.3163 and ERR2230075.contigs.RAST.CDS.431 and ERR2230075.contigs.RAST.CDS.1449 and ERR2230075.contigs.RAST.CDS.4386 and ERR2230075.contigs.RAST.CDS.433 and ERR2230075.contigs.RAST.CDS.435 and ERR2230075.contigs.RAST.CDS.2976 and ERR2230075.contigs.RAST.CDS.1415 and ERR2230075.contigs.RAST.CDS.998 and ERR2230075.contigs.RAST.CDS.453 and ERR2230075.contigs.RAST.CDS.428 and ERR2230075.contigs.RAST.CDS.562 and ERR2230075.contigs.RAST.CDS.800 and ERR2230075.contigs.RAST.CDS.279 and ERR2230075.contigs.RAST.CDS.450 and ERR2230075.contigs.RAST.CDS.442 and ERR2230075.contigs.RAST.CDS.280 and ERR2230075.contigs.RAST.CDS.2975 and ERR2230075.contigs.RAST.CDS.4022 and ERR2230075.contigs.RAST.CDS.448 and ERR2230075.contigs.RAST.CDS.1138 and ERR2230075.contigs.RAST.CDS.401 and ERR2230075.contigs.RAST.CDS.2977 and ERR2230075.contigs.RAST.CDS.1273 and ERR2230075.contigs.RAST.CDS.434 and ERR2230075.contigs.RAST.CDS.1083 and ERR2230075.contigs.RAST.CDS.441 and unknown gene and ERR2230075.contigs.RAST.CDS.1010 and ERR2230075.contigs.RAST.CDS.2803 and ERR2230075.contigs.RAST.CDS.439 and ERR2230075.contigs.RAST.CDS.1411 and ERR2230075.contigs.RAST.CDS.403 and ERR2230075.contigs.RAST.CDS.451 and ERR2230075.contigs.RAST.CDS.430 and ERR2230075.contigs.RAST.CDS.1195 and ERR2230075.contigs.RAST.CDS.561 and ERR2230075.contigs.RAST.CDS.1272 and ERR2230075.contigs.RAST.CDS.436 and ERR2230075.contigs.RAST.CDS.423 and ERR2230075.contigs.RAST.CDS.1212 and ERR2230075.contigs.RAST.CDS.4035 and ERR2230075.contigs.RAST.CDS.917 and ERR2230075.contigs.RAST.CDS.432 and ERR2230075.contigs.RAST.CDS.1840 and ERR2230075.contigs.RAST.CDS.3363 and ERR2230075.contigs.RAST.CDS.329 and ERR2230075.contigs.RAST.CDS.422 and ERR2230075.contigs.RAST.CDS.437 and ERR2230075.contigs.RAST.CDS.1532

4. RNA transcription (rtranscription)
   → RNA transcription  (cytosol)
   Genes: ERR2230075.contigs.RAST.CDS.1164 and unknown gene and ERR2230075.contigs.RAST.CDS.284 and unknown gene and ERR2230075.contigs.RAST.CDS.452 and ERR2230075.contigs.RAST.CDS.1407 and ERR2230075.contigs.RAST.CDS.1418 and ERR2230075.contigs.RAST.CDS.420 and ERR2230075.contigs.RAST.CDS.1147 and ERR2230075.contigs.RAST.CDS.1196 and unknown genes and ERR2230075.contigs.RAST.CDS.283

Boundary reactions, cytosol, leaves the system: 4-Hydroxy-benzyl alcohol; 5-deoxyribose.

Boundary reactions, cytosol, both ways: 4,5-dihydroxy-2,3-pentanedione; Produced biomass; Peptidoglycan polymer (n-1 subunits).

Boundary reactions, extracellular space, both ways: meso-2,6-Diaminoheptanedioate; L-cysteate(1-); Acetate; Acetaldehyde; N-acetyl-D-glucosamine; Adenosylcobalamin; L-alanine; L-alanyl-L-aspartate; L-alanyl-L-glutamine; L-alanyl-L-glutamate; L-alanylglycine; L-alanyl-L-histidine; L-alanyl-L-leucine; L-alanyl-L-threonine; L-arabinose; Arbutin; L-arginine; Biotin; butanesulfonate; calcium(2+); Cob(I)alamin; Cob(II)alamin; Cadmium; L-cysteinylglycine; Chloride; Carbon dioxide; Co2+; chromate; cytosine; Cu2+; laurate; Dextrin; 2-deoxy-D-ribose; ethanesulfonate; Ethanol; Fe2+; Fe3+; Folate; Formate; D-Fructose; Fumarate; D-Galactose; galactitol; D-Glucosamine; D-glucose; L-glutamate; Glycyl-L-asparagine; Glycyl-L-aspartate; Glycerol 3-phosphate; Gly-Cys; Glycyl-L-glutamine; Glycyl-L-glutamate; Glycylleucine; Glycyl-L-methionine; Glycylphenylalanine; Glycylproline; Glycyl-L-tyrosine; proton; Hydrogen; Water; hexanesulfonate; Hg2+; L-histidine; Hypoxanthine; L-isoleucine; Isethionic acid; potassium; D-lactate; L-lactate; L-leucine; Maltose; Maltohexaose; maltotriose; D-Mannose; D-Methionine; L-methionine; L-methionyl-L-alanine; L-methionine-R-sulfoxide; L-Methionine Sulfoxide; magnesium; Mn2+; D-Mannitol; Molybdate; 3-(n-Morpholino)Propanesulfonic Acid; Menaquinone 7; methanesulfonate; Sodium; Ammonium; Nitrite; Nitrate; O2; octadecanoate (n-C18:0); Ornithine; Lead; L-phenylalanine; Protoheme; hydrogenphosphate; (R)-Pantothenate; L-proline; Putrescine; D-ribose; Riboflavin; Salicin; D-glucitol; L-serine; Siroheme; sulfate; Spermidine; Succinate; Sucrose; sulfoacetate; Taurine; Thiamin; Trehalose; tetradecanoate (n-C14:0); L-tyrosine; uracil; Urea; L-valine; Xanthine; aldehydo-D-xylose; Zinc.

Genes: ERR2230075.contigs.RAST.CDS.1408, ERR2230075.contigs.RAST.CDS.3734, ERR2230075.contigs.RAST.CDS.400, ERR2230075.contigs.RAST.CDS.659, ERR2230075.contigs.RAST.CDS.3539, ERR2230075.contigs.RAST.CDS.3362, ERR2230075.contigs.RAST.CDS.1710, ERR2230075.contigs.RAST.CDS.1576, ERR2230075.contigs.RAST.CDS.2446, ERR2230075.contigs.RAST.CDS.1289, ERR2230075.contigs.RAST.CDS.55, ERR2230075.contigs.RAST.CDS.566, ERR2230075.contigs.RAST.CDS.688, ERR2230075.contigs.RAST.CDS.2620, ERR2230075.contigs.RAST.CDS.3514, ERR2230075.contigs.RAST.CDS.1165, ERR2230075.contigs.RAST.CDS.1301, ERR2230075.contigs.RAST.CDS.811, ERR2230075.contigs.RAST.CDS.191, ERR2230075.contigs.RAST.CDS.2618, ERR2230075.contigs.RAST.CDS.2619, ERR2230075.contigs.RAST.CDS.943, ERR2230075.contigs.RAST.CDS.1467, ERR2230075.contigs.RAST.CDS.2937, ERR2230075.contigs.RAST.CDS.2171, ERR2230075.contigs.RAST.CDS.2767, ERR2230075.contigs.RAST.CDS.1468, ERR2230075.contigs.RAST.CDS.1746, ERR2230075.contigs.RAST.CDS.663, ERR2230075.contigs.RAST.CDS.3927, ERR2230075.contigs.RAST.CDS.1528, ERR2230075.contigs.RAST.CDS.704, ERR2230075.contigs.RAST.CDS.2774, ERR2230075.contigs.RAST.CDS.2391, ERR2230075.contigs.RAST.CDS.1174, ERR2230075.contigs.RAST.CDS.1169, ERR2230075.contigs.RAST.CDS.1149, ERR2230075.contigs.RAST.CDS.1150, ERR2230075.contigs.RAST.CDS.1170, ERR2230075.contigs.RAST.CDS.98, ERR2230075.contigs.RAST.CDS.1193, ERR2230075.contigs.RAST.CDS.1246, ERR2230075.contigs.RAST.CDS.1194, ERR2230075.contigs.RAST.CDS.440, ERR2230075.contigs.RAST.CDS.399, ERR2230075.contigs.RAST.CDS.2554, ERR2230075.contigs.RAST.CDS.1448, ERR2230075.contigs.RAST.CDS.2445, ERR2230075.contigs.RAST.CDS.1505, ERR2230075.contigs.RAST.CDS.3600, ERR2230075.contigs.RAST.CDS.424, ERR2230075.contigs.RAST.CDS.4018, ERR2230075.contigs.RAST.CDS.427, ERR2230075.contigs.RAST.CDS.2914, ERR2230075.contigs.RAST.CDS.801, ERR2230075.contigs.RAST.CDS.1839, ERR2230075.contigs.RAST.CDS.425, ERR2230075.contigs.RAST.CDS.1248, ERR2230075.contigs.RAST.CDS.1084, ERR2230075.contigs.RAST.CDS.2974, ERR2230075.contigs.RAST.CDS.1740, ERR2230075.contigs.RAST.CDS.449, ERR2230075.contigs.RAST.CDS.3799, ERR2230075.contigs.RAST.CDS.429, ERR2230075.contigs.RAST.CDS.2598, ERR2230075.contigs.RAST.CDS.426, ERR2230075.contigs.RAST.CDS.438, ERR2230075.contigs.RAST.CDS.3602, ERR2230075.contigs.RAST.CDS.1831, ERR2230075.contigs.RAST.CDS.1447, ERR2230075.contigs.RAST.CDS.3163, ERR2230075.contigs.RAST.CDS.431, ERR2230075.contigs.RAST.CDS.1449, ERR2230075.contigs.RAST.CDS.4386, ERR2230075.contigs.RAST.CDS.433, ERR2230075.contigs.RAST.CDS.435, ERR2230075.contigs.RAST.CDS.2976, ERR2230075.contigs.RAST.CDS.1415, ERR2230075.contigs.RAST.CDS.998, ERR2230075.contigs.RAST.CDS.453, ERR2230075.contigs.RAST.CDS.428, ERR2230075.contigs.RAST.CDS.562, ERR2230075.contigs.RAST.CDS.800, ERR2230075.contigs.RAST.CDS.279, ERR2230075.contigs.RAST.CDS.450, ERR2230075.contigs.RAST.CDS.442, ERR2230075.contigs.RAST.CDS.280, ERR2230075.contigs.RAST.CDS.2975, ERR2230075.contigs.RAST.CDS.4022, ERR2230075.contigs.RAST.CDS.448, ERR2230075.contigs.RAST.CDS.1138, ERR2230075.contigs.RAST.CDS.401, ERR2230075.contigs.RAST.CDS.2977, ERR2230075.contigs.RAST.CDS.1273, ERR2230075.contigs.RAST.CDS.434, ERR2230075.contigs.RAST.CDS.1083, ERR2230075.contigs.RAST.CDS.441, ERR2230075.contigs.RAST.CDS.1010, ERR2230075.contigs.RAST.CDS.2803, ERR2230075.contigs.RAST.CDS.439, ERR2230075.contigs.RAST.CDS.1411, ERR2230075.contigs.RAST.CDS.403, ERR2230075.contigs.RAST.CDS.451, ERR2230075.contigs.RAST.CDS.430, ERR2230075.contigs.RAST.CDS.1195, ERR2230075.contigs.RAST.CDS.561, ERR2230075.contigs.RAST.CDS.1272, ERR2230075.contigs.RAST.CDS.436, ERR2230075.contigs.RAST.CDS.423, ERR2230075.contigs.RAST.CDS.1212, ERR2230075.contigs.RAST.CDS.4035, ERR2230075.contigs.RAST.CDS.917, ERR2230075.contigs.RAST.CDS.432, ERR2230075.contigs.RAST.CDS.1840, ERR2230075.contigs.RAST.CDS.3363, ERR2230075.contigs.RAST.CDS.329, ERR2230075.contigs.RAST.CDS.422, ERR2230075.contigs.RAST.CDS.437, ERR2230075.contigs.RAST.CDS.1532, ERR2230075.contigs.RAST.CDS.1164, ERR2230075.contigs.RAST.CDS.284, ERR2230075.contigs.RAST.CDS.452, ERR2230075.contigs.RAST.CDS.1407, ERR2230075.contigs.RAST.CDS.1418, ERR2230075.contigs.RAST.CDS.420, ERR2230075.contigs.RAST.CDS.1147, ERR2230075.contigs.RAST.CDS.1196, ERR2230075.contigs.RAST.CDS.283